Degradation of flavonoids - Shigella flexneri Shi06HN006 (serotype Yv)
KEGG pathway sfs00946
Organism: Shigella flexneri Shi06HN006 (serotype Yv) (Prokaryotes > Bacteria > Enterobacteria > Shigella)
The steps and any description are KEGG's general ones. This genome's genes are matched to them by orthology.
Class: Metabolism > Biosynthesis of other secondary metabolites

Flavonoids are polyphenolic compounds with the C6-C3-C6 skeleton structure. Natural flavonoids, including their O-glycoside and C-glycoside forms, are synthesized as plant secondary metabolites and thus ubiquitously found in foods of plant origin. Because of the potential health benefits of dietary flavonoids, there has been much interest in characterizing the involvement of gut microbiome and identifying key metabolites and their interactions. For example, equol metabolized from soy products is known to have estrogenic activity.

## Reactions
- Daidzin => Daidzein. Daidzin + H2O <=> Daidzein + beta-D-Glucose (R13051, EC 3.2.1.21). Catalysed by beta-glucosidase: SFyv_3218.
- Genistin => Genistein. Genistin + H2O <=> Genistein + beta-D-Glucose (R13052, EC 3.2.1.21). Catalysed by beta-glucosidase: SFyv_3218.
- Isoquercitrin => Quercetin. Isoquercitrin + H2O <=> Quercetin + beta-D-Glucose (R13065, EC 3.2.1.21). Catalysed by beta-glucosidase: SFyv_3218.
- Naringenin 7-O-beta-D-glucoside => Naringenin. Naringenin 7-O-beta-D-glucoside + H2O <=> Naringenin + beta-D-Glucose (R13081, EC 3.2.1.21). Catalysed by beta-glucosidase: SFyv_3218.
